Cardiolipin Biosynthesis CL(i-16:0/17:0/a-17:0/19:0) (SMP0237910, PW239657)

Organism: Homo sapiens
Category: Metabolite Pathway / Metabolic

Description
Cardiolipin (CL) is an important component of the inner mitochondrial membrane where it constitutes about 20% of the total lipid composition. It is essential for the optimal function of numerous enzymes that are involved in mitochondrial energy metabolism (Wikipedia). Cardiolipin biosynthesis occurs mainly in the mitochondria, but there also exists an alternative synthesis route for CDP-diacylglycerol that takes place in the endoplasmic reticulum. This second route may supplement this pathway. All membrane-localized enzymes are coloured dark green in the image. First, dihydroxyacetone phosphate (or glycerone phosphate) from glycolysis is used by the cytosolic enzyme glycerol-3-phosphate dehydrogenase [NAD(+)] to synthesize sn-glycerol 3-phosphate. Second, the mitochondrial outer membrane enzyme glycerol-3-phosphate acyltransferase esterifies an acyl-group to the sn-1 position of sn-glycerol 3-phosphate to form 1-acyl-sn-glycerol 3-phosphate (lysophosphatidic acid or LPA). Third, the enzyme 1-acyl-sn-glycerol-3-phosphate acyltransferase converts LPA into phosphatidic acid (PA or 1,2-diacyl-sn-glycerol 3-phosphate) by esterifying an acyl-group to the sn-2 position of the glycerol backbone. PA is then transferred to the inner mitochondrial membrane to continue cardiolipin synthesis. Fourth, magnesium-dependent phosphatidate cytidylyltransferase catalyzes the conversion of PA into CDP-diacylglycerol. Fifth, CDP-diacylglycerol--glycerol-3-phosphate 3-phosphatidyltransferase synthesizes phosphatidylglycerophosphate (PGP). Sixth, phosphatidylglycerophosphatase and protein-tyrosine phosphatase dephosphorylates PGP to form phosphatidylglycerol (PG). Last, cardiolipin synthase catalyzes the synthesis of cardiolipin by transferring a phosphatidyl group from a second CDP-diacylglycerol to PG. It requires a divalent metal cation cofactor.

Reactions among these elements
1. Dihydroxyacetone phosphate + NADH => Glycerol 3-phosphate + NAD; enzyme: Glycerol-3-phosphate dehydrogenase [NAD(+)], cytoplasmic (GPD1)

Proteins
Glycerol-3-phosphate dehydrogenase [NAD(+)], cytoplasmic (GPD1, P21695); 1-Acyl-sn-glycerol-3-phosphate acyltransferase epsilon (AGPAT5, Q9NUQ2); Phosphatidate cytidylyltransferase 2 (CDS2, O95674); CDP-diacylglycerol--glycerol-3-phosphate 3-phosphatidyltransferase, mitochondrial (PGS1, Q32NB8); Phosphatidylglycerophosphatase and protein-tyrosine phosphatase 1 (PTPMT1, Q8WUK0); Cardiolipin synthase (CRLS1, Q9UJA2); Glycerol-3-phosphate acyltransferase

Genes in the diagram
GPAM

Metabolites
Coenzyme A; Cytidine monophosphate; Cytidine triphosphate; Dihydroxyacetone phosphate; Glycerol 3-phosphate; Heptadecanoyl-CoA; Hydrogen Ion; Isohexadecanoyl-CoA; NAD; NADH; PG(16:0/16:0); Phosphate; Pyrophosphate; Water

References
PMID 16678169, PMID 21173190, PMID 22409430, PMID 16460752, PMID 24549054, PMID 7772607, PMID 14702039, PMID 17974005